Selenocompound metabolism in Streptococcus pneumoniae (strain 670-6B)
Subsystem of Path2Models BMID000000140300, a genome-scale metabolic model of Streptococcus pneumoniae (strain 670-6B). It holds 9 reactions and 9 genes.
The model assigns no subsystems; reactions are grouped by the KEGG pathway of their KEGG reaction, so a group may be only a fragment of its pathway. Arrows are two-way because the pipeline did not curate directions.

reaction | equation | compartment | EC | gene rule | PMID
MNXR15372_i: Hydrogen selenide:NADP+ oxidoreductase | 2 H(+) + 3 H2O + 3 NADP(+) + hydrogen selenide ⇌ 5 H(+) + selenous acid + 3 NADPH | intracellular | 1.8.1.2, 1.8.1.9 | SP670_0838 or SP670_1648 | -
MNXR59708_i: Selenomethionine:tRNAMet ligase (AMP-forming) | diphosphate(3-) + AMP + Sem-tRNA(Met) ⇌ L-selenomethionine + ATP + tRNA(Met) | intracellular | 6.1.1.10 | SP670_1537 | -
MNXR61122_i: 5-methyltetrahydropteroyltri-L-glutamate:L-selenohomocysteine Se-methyltransferase | 5 H(+) + L-selenomethionine + tetrahydropteroyltri-L-glutamate(4-) ⇌ 5 H(+) + selenohomocysteine + 5-methyltetrahydropteroyltri-L-glutamate(4-) | intracellular | 2.1.1.13, 2.1.1.14 | SP670_0649 or MetaCyc_GHX7_649_MONOMER | -
MNXR15847_i: Selenocystathionine L-homocysteine-lyase (deaminating) | 2 H(+) + NH4(+) + pyruvate + selenohomocysteine ⇌ 2 H(+) + L-selenocystathionine + H2O | intracellular | 4.4.1.8 | SP670_1604 or MetaCyc_GHX7_730_MONOMER | -
MNXR15849_i: O-phosphorylhomoserine:selenocysteine Se-(3-amino-3-carboxypropyl)transferase | H(+) + O-phosphonato-L-homoserine(2-) + L-selenocysteine zwitterion ⇌ H(+) + L-selenocystathionine + phosphate | intracellular | 2.5.1.-, 2.5.1.48 | SP670_1605 | -
MNXR11613_i: O4-succinyl-L-homoserine:L-selenocysteine Se-(3-amino-3-carboxypropyl)transferase | H(+) + L-selenocystathionine + succinate(2-) ⇌ L-selenocysteine zwitterion + O-succinyl-L-homoserinate(1-) | intracellular | 2.5.1.48 | SP670_1605 | -
MNXR57189_i: L-selenocysteine selenide-lyase (L-alanine-forming) | H(+) + L-alanine zwitterion + an oxidized electron acceptor + hydrogen selenide ⇌ AH2 + L-selenocysteine zwitterion | intracellular | 4.4.1.16 | SP670_1455 | -
MNXR61123_i: Se-methyl-L-selenocysteine methaneselenol-lyase (deaminating; pyruvate-forming) | H2O + Se-methyl-L-selenocysteine zwitterion ⇌ NH4(+) + pyruvate + methylselenol | intracellular | 4.4.1.16 | SP670_1455 | -
MNXR61128_i: methaneselenol:NADP+ oxidoreductase | 2 H2O + 2 NADP(+) + methylselenol ⇌ 2 H(+) + Methylselenic acid + 2 NADPH | intracellular | 1.8.1.9 | SP670_0838 or SP670_1648 | -

Genes: SP670_0838, SP670_1648, SP670_1537, SP670_1605, SP670_1455, SP670_1604, MetaCyc_GHX7_730_MONOMER, SP670_0649, MetaCyc_GHX7_649_MONOMER